Purine metabolism - Microbulbifer sp. CNSA002
KEGG pathway mcns00230
Organism: Microbulbifer sp. CNSA002 (Prokaryotes > Bacteria > other Gammaproteobacteria > Microbulbifer)
The steps and any description are KEGG's general ones. This genome's genes are matched to them by orthology.
Only part of this genome's gene assignments is listed here.
Class: Metabolism > Nucleotide metabolism

[De novo purine biosynthesis, PRPP + glutamine => IMP (module M00048, complete in this genome)]
1) 5-Phospho-alpha-D-ribose 1-diphosphate + L-Glutamine => 5-Phosphoribosylamine. 5-Phosphoribosylamine + Diphosphate + L-Glutamate <=> L-Glutamine + 5-Phospho-alpha-D-ribose 1-diphosphate + H2O (R01072, EC 2.4.2.14). Catalysed by amidophosphoribosyltransferase: purF (ACG1BZ_06840).
2) 5-Phosphoribosylamine => 5'-Phosphoribosylglycinamide. ATP + 5-Phosphoribosylamine + Glycine <=> ADP + Orthophosphate + 5'-Phosphoribosylglycinamide (R04144, EC 6.3.4.13). Catalysed by phosphoribosylamine---glycine ligase: purD (ACG1BZ_02330).
3) 5'-Phosphoribosylglycinamide => 5'-Phosphoribosyl-N-formylglycinamide. 10-Formyltetrahydrofolate + 5'-Phosphoribosylglycinamide <=> Tetrahydrofolate + 5'-Phosphoribosyl-N-formylglycinamide (R04325, EC 2.1.2.2). Catalysed by phosphoribosylglycinamide formyltransferase 1: purN (ACG1BZ_05845).
4) 5'-Phosphoribosyl-N-formylglycinamide => 2-(Formamido)-N1-(5'-phosphoribosyl)acetamidine. ATP + 5'-Phosphoribosyl-N-formylglycinamide + L-Glutamine + H2O <=> ADP + Orthophosphate + 2-(Formamido)-N1-(5'-phosphoribosyl)acetamidine + L-Glutamate (R04463, EC 6.3.5.3). Catalysed by phosphoribosylformylglycinamidine synthase: purL (ACG1BZ_17695).
5) 2-(Formamido)-N1-(5'-phosphoribosyl)acetamidine => Aminoimidazole ribotide. ATP + 2-(Formamido)-N1-(5'-phosphoribosyl)acetamidine <=> ADP + Orthophosphate + Aminoimidazole ribotide (R04208, EC 6.3.3.1). Catalysed by phosphoribosylformylglycinamidine cyclo-ligase: purM (ACG1BZ_05850).
6) Aminoimidazole ribotide => 5-Carboxyamino-1-(5-phospho-D-ribosyl)imidazole. ATP + Aminoimidazole ribotide + HCO3- <=> ADP + Orthophosphate + 5-Carboxyamino-1-(5-phospho-D-ribosyl)imidazole (R07404, EC 6.3.4.18). Catalysed by 5-(carboxyamino)imidazole ribonucleotide synthase: ACG1BZ_19830.
7) 5-Carboxyamino-1-(5-phospho-D-ribosyl)imidazole <=> 1-(5-Phospho-D-ribosyl)-5-amino-4-imidazolecarboxylate (R07405, EC 5.4.99.18). Catalysed by 5-(carboxyamino)imidazole ribonucleotide mutase: purE (ACG1BZ_19835).
8) 1-(5-Phospho-D-ribosyl)-5-amino-4-imidazolecarboxylate <=> 1-(5'-Phosphoribosyl)-5-amino-4-(N-succinocarboxamide)-imidazole. ATP + 1-(5-Phospho-D-ribosyl)-5-amino-4-imidazolecarboxylate + L-Aspartate <=> ADP + Orthophosphate + 1-(5'-Phosphoribosyl)-5-amino-4-(N-succinocarboxamide)-imidazole (R04591, EC 6.3.2.6). Catalysed by phosphoribosylaminoimidazole-succinocarboxamide synthase: ACG1BZ_03735.
9) 1-(5'-Phosphoribosyl)-5-amino-4-(N-succinocarboxamide)-imidazole <=> 1-(5'-Phosphoribosyl)-5-amino-4-imidazolecarboxamide. 1-(5'-Phosphoribosyl)-5-amino-4-(N-succinocarboxamide)-imidazole <=> Fumarate + 1-(5'-Phosphoribosyl)-5-amino-4-imidazolecarboxamide (R04559, EC 4.3.2.2). Catalysed by adenylosuccinate lyase: purB (ACG1BZ_13265).
10) 1-(5'-Phosphoribosyl)-5-amino-4-imidazolecarboxamide => 1-(5'-Phosphoribosyl)-5-formamido-4-imidazolecarboxamide. 10-Formyltetrahydrofolate + 1-(5'-Phosphoribosyl)-5-amino-4-imidazolecarboxamide <=> Tetrahydrofolate + 1-(5'-Phosphoribosyl)-5-formamido-4-imidazolecarboxamide (R04560, EC 2.1.2.3). Catalysed by phosphoribosylaminoimidazolecarboxamide formyltransferase / IMP cyclohydrolase: purH (ACG1BZ_02335).
11) 1-(5'-Phosphoribosyl)-5-formamido-4-imidazolecarboxamide <=> IMP. IMP + H2O <=> 1-(5'-Phosphoribosyl)-5-formamido-4-imidazolecarboxamide (R01127, EC 3.5.4.10). Catalysed by phosphoribosylaminoimidazolecarboxamide formyltransferase / IMP cyclohydrolase: purH.

[Guanine ribonucleotide biosynthesis, IMP => GDP,GTP (module M00050, complete in this genome)]
1) IMP => Xanthosine 5'-phosphate. IMP + NAD+ + H2O <=> Xanthosine 5'-phosphate + NADH + H+ (R01130, EC 1.1.1.205). Catalysed by IMP dehydrogenase: guaB (ACG1BZ_16930).
2) Xanthosine 5'-phosphate => GMP. ATP + Xanthosine 5'-phosphate + Ammonia <=> AMP + Diphosphate + GMP (R01230, EC 6.3.5.2). Catalysed by GMP synthase (glutamine-hydrolysing): guaA (ACG1BZ_16925). Alternatively: ATP + Xanthosine 5'-phosphate + L-Glutamine + H2O <=> AMP + Diphosphate + GMP + L-Glutamate (R01231, EC 6.3.5.2). Catalysed by GMP synthase (glutamine-hydrolysing): guaA.
3) GMP <=> GDP. ATP + GMP <=> ADP + GDP (R00332, EC 2.7.4.8). Catalysed by guanylate kinase: gmk (ACG1BZ_22935).
4) GDP <=> GTP. ATP + GDP <=> ADP + GTP (R00330, EC 2.7.4.6). Catalysed by nucleoside-diphosphate kinase: ndk (ACG1BZ_04530).

[Adenine ribonucleotide biosynthesis, IMP => ADP,ATP (module M00049, complete in this genome)]
1) IMP => N6-(1,2-Dicarboxyethyl)-AMP. GTP + IMP + L-Aspartate <=> GDP + Orthophosphate + N6-(1,2-Dicarboxyethyl)-AMP (R01135, EC 6.3.4.4). Catalysed by adenylosuccinate synthase: ACG1BZ_01405.
2) N6-(1,2-Dicarboxyethyl)-AMP => AMP. N6-(1,2-Dicarboxyethyl)-AMP <=> Fumarate + AMP (R01083, EC 4.3.2.2). Catalysed by adenylosuccinate lyase: purB.
3) AMP <=> ADP. ATP + AMP <=> 2 ADP (R00127, EC 2.7.4.3). Catalysed by adenylate kinase: adk (ACG1BZ_16255).
4) ADP <=> ATP. ATP + NDP <=> ADP + Nucleoside triphosphate (R00331, EC 2.7.4.6). Catalysed by nucleoside-diphosphate kinase: ndk.

[Deoxyribonucleotide biosynthesis, ADP/GDP/CDP/UDP => dATP/dGTP/dCTP/dUTP (module M00053, complete in this genome)]
1) ADP => dADP. dADP + Thioredoxin disulfide + H2O <=> Thioredoxin + ADP (R02017, EC 1.17.4.1). Catalysed by ribonucleoside-diphosphate reductase alpha chain: ACG1BZ_17605; ribonucleoside-diphosphate reductase beta chain: ACG1BZ_17610.
2) dADP <=> dATP. ATP + dADP <=> ADP + dATP (R01137, EC 2.7.4.6). Catalysed by nucleoside-diphosphate kinase: ndk.
3) New starting compound: GDP => dGDP. dGDP + Thioredoxin disulfide + H2O <=> GDP + Thioredoxin (R02019, EC 1.17.4.1). Catalysed by ribonucleoside-diphosphate reductase alpha chain: ACG1BZ_17605; ribonucleoside-diphosphate reductase beta chain: ACG1BZ_17610.
4) dGDP <=> dGTP. ATP + dGDP <=> ADP + dGTP (R01857, EC 2.7.4.6). Catalysed by nucleoside-diphosphate kinase: ndk.
5) New starting compound: CDP => dCDP. dCDP + Thioredoxin disulfide + H2O <=> Thioredoxin + CDP (R02024, EC 1.17.4.1). Catalysed by ribonucleoside-diphosphate reductase alpha chain: ACG1BZ_17605; ribonucleoside-diphosphate reductase beta chain: ACG1BZ_17610.
6) dCDP => dCTP. ATP + dCDP <=> ADP + dCTP (R02326, EC 2.7.4.6). Catalysed by nucleoside-diphosphate kinase: ndk.
7) New starting compound: UDP => dUDP. dUDP + Thioredoxin disulfide + H2O <=> Thioredoxin + UDP (R02018, EC 1.17.4.1). Catalysed by ribonucleoside-diphosphate reductase alpha chain: ACG1BZ_17605; ribonucleoside-diphosphate reductase beta chain: ACG1BZ_17610.
8) dUDP => dUTP. ATP + dUDP <=> ADP + dUTP (R02331, EC 2.7.4.6). Catalysed by nucleoside-diphosphate kinase: ndk.

[Adenine ribonucleotide degradation, AMP => Urate (module M00958, partly present)]
1) AMP => IMP. Reaction R00181.
2) IMP => Inosine. IMP + H2O <=> Inosine + Orthophosphate (R01126, EC 3.1.3.5, 3.1.3.-). Catalysed by 5'-nucleotidase: ACG1BZ_13490; GMP/IMP 5'-nucleotidase: yrfG (ACG1BZ_22030).
3) From the substrate of step 1: AMP => Adenosine. AMP + H2O <=> Adenosine + Orthophosphate (R00183, EC 3.1.3.5). Catalysed by 5'-nucleotidase: ACG1BZ_13490.
4) Adenosine => Inosine. Adenosine + H2O <=> Inosine + Ammonia (R01560, EC 3.5.4.4). Catalysed by purine-nucleoside/S-methyl-5'-thioadenosine phosphorylase / adenosine deaminase: pgeF (ACG1BZ_03000).
5) Inosine <=> Hypoxanthine. Inosine + Orthophosphate <=> Hypoxanthine + alpha-D-Ribose 1-phosphate (R01863, EC 2.4.2.1). Catalysed by purine-nucleoside/S-methyl-5'-thioadenosine phosphorylase / adenosine deaminase: pgeF.
6) Hypoxanthine => Xanthine. Reaction R01768 or R01769.
7) Xanthine => Urate. Reaction R02103 or R02107.

[Guanine ribonucleotide degradation, GMP => Urate (module M00959, partly present)]
1) GMP => Guanosine. GMP + H2O <=> Guanosine + Orthophosphate (R01227, EC 3.1.3.5, 3.1.3.-). Catalysed by 5'-nucleotidase: ACG1BZ_13490; GMP/IMP 5'-nucleotidase: yrfG.
2) Guanosine <=> Guanine. Guanosine + Orthophosphate <=> Guanine + alpha-D-Ribose 1-phosphate (R02147, EC 2.4.2.1). Catalysed by purine-nucleoside/S-methyl-5'-thioadenosine phosphorylase / adenosine deaminase: pgeF.
3) Guanine => Xanthine. Guanine + H2O <=> Xanthine + Ammonia (R01676, EC 3.5.4.3). Catalysed by guanine deaminase: guaD (ACG1BZ_23230).
4) Xanthine => Urate. Reaction R02103 or R02107.

[Further reactions]
- (S)-Allantoin <=> Allantoate. (S)-Allantoin + H2O <=> Allantoate (R02425, EC 3.5.2.5). Catalysed by allantoinase: ACG1BZ_16080.
- D-Ribose 5-phosphate => 5-Phospho-alpha-D-ribose 1-diphosphate. ATP + D-Ribose 5-phosphate <=> AMP + 5-Phospho-alpha-D-ribose 1-diphosphate (R01049, EC 2.7.6.1). Catalysed by ribose-phosphate pyrophosphokinase: ACG1BZ_00315, ACG1BZ_18330.
- Adenine => Hypoxanthine. Adenine + H2O <=> Hypoxanthine + Ammonia (R01244, EC 3.5.4.2). Catalysed by adenine deaminase: ACG1BZ_20275.
- dAMP <=> dADP. ATP + dAMP <=> ADP + dADP (R01547, EC 2.7.4.3). Catalysed by adenylate kinase: adk.
- dAMP <=> Deoxyadenosine. dAMP + H2O <=> Deoxyadenosine + Orthophosphate (R02088, EC 3.1.3.5). Catalysed by 5'-nucleotidase: ACG1BZ_13490.
- Adenosine <=> Adenine. Adenosine + Orthophosphate <=> Adenine + alpha-D-Ribose 1-phosphate (R01561, EC 2.4.2.1). Catalysed by purine-nucleoside/S-methyl-5'-thioadenosine phosphorylase / adenosine deaminase: pgeF.
- Xanthosine 5'-phosphate => Xanthosine. Xanthosine 5'-phosphate + H2O <=> Xanthosine + Orthophosphate (R02719, EC 3.1.3.5). Catalysed by 5'-nucleotidase: ACG1BZ_13490.
- P1,P4-Bis(5'-adenosyl)tetraphosphate => ADP. P1,P4-Bis(5'-adenosyl)tetraphosphate + H2O <=> 2 ADP (R00125, EC 3.6.1.41). Catalysed by bis(5'-nucleosyl)-tetraphosphatase (symmetrical): ACG1BZ_02250.
- ATP => AMP. ATP + H2O <=> AMP + Diphosphate (R00087, EC 3.6.1.9). Catalysed by nucleoside triphosphate diphosphatase: mazG (ACG1BZ_16260).
- ATP => 3',5'-Cyclic AMP. ATP <=> 3',5'-Cyclic AMP + Diphosphate (R00089, EC 4.6.1.1). Catalysed by adenylate cyclase: ACG1BZ_07685.
- 3',5'-Cyclic AMP => AMP. 3',5'-Cyclic AMP + H2O <=> AMP (R00191, EC 3.1.4.53). Catalysed by 3',5'-cyclic-AMP phosphodiesterase: cpdA (ACG1BZ_21100).
- dGTP => dGMP. dGTP + H2O <=> dGMP + Diphosphate (R01855, EC 3.6.1.-). Catalysed by XTP/dITP diphosphohydrolase: rdgB (ACG1BZ_01155).
- dGMP <=> Deoxyguanosine. dGMP + H2O <=> Deoxyguanosine + Orthophosphate (R01968, EC 3.1.3.5). Catalysed by 5'-nucleotidase: ACG1BZ_13490.
- dGMP <=> dGDP. ATP + dGMP <=> ADP + dGDP (R02090, EC 2.7.4.8). Catalysed by guanylate kinase: gmk.
- N6-Succino-2-amino-2'-deoxyadenylate => dZMP. N6-Succino-2-amino-2'-deoxyadenylate <=> dZMP + Fumarate (R12851, EC 4.3.2.2). Catalysed by adenylosuccinate lyase: purB.
- dZMP => dZDP. dZMP + ATP <=> dZDP + ADP (R12852, EC 2.7.4.8). Catalysed by guanylate kinase: gmk.
- dZDP => dZTP. dZDP + ATP <=> dZTP + ADP (R12853, EC 2.7.4.6). Catalysed by nucleoside-diphosphate kinase: ndk.
- GTP => GMP. GTP + H2O <=> GMP + Diphosphate (R00426, EC 3.6.1.9). Catalysed by nucleoside triphosphate diphosphatase: mazG.
- GTP => Guanosine 3'-diphosphate 5'-triphosphate. ATP + GTP <=> AMP + Guanosine 3'-diphosphate 5'-triphosphate (R00429, EC 2.7.6.5). Catalysed by GTP pyrophosphokinase: relA (ACG1BZ_16265); GTP diphosphokinase / guanosine-3',5'-bis(diphosphate) 3'-diphosphatase: spoT (ACG1BZ_22945).
- Guanosine 3'-diphosphate 5'-triphosphate <=> Guanosine 3',5'-bis(diphosphate). Guanosine 3'-diphosphate 5'-triphosphate + H2O <=> Guanosine 3',5'-bis(diphosphate) + Orthophosphate (R03409, EC 3.6.1.11, 3.6.1.40). Catalysed by exopolyphosphatase / guanosine-5'-triphosphate,3'-diphosphate pyrophosphatase: ACG1BZ_20525.
- Guanosine 3',5'-bis(diphosphate) <=> GDP. Guanosine 3',5'-bis(diphosphate) + H2O <=> GDP + Diphosphate (R00336, EC 3.1.7.2). Catalysed by GTP diphosphokinase / guanosine-3',5'-bis(diphosphate) 3'-diphosphatase: spoT.
- GTP => 3',5'-Cyclic GMP. GTP <=> 3',5'-Cyclic GMP + Diphosphate (R00434, EC 4.6.1.1). Catalysed by adenylate cyclase: ACG1BZ_07685.
- IDP <=> ITP. ATP + IDP <=> ADP + ITP (R00722, EC 2.7.4.6). Catalysed by nucleoside-diphosphate kinase: ndk.
- ITP => IMP. ITP + H2O <=> IMP + Diphosphate (R00720, EC 3.6.1.66). Catalysed by XTP/dITP diphosphohydrolase: rdgB; nucleoside triphosphate diphosphatase: mazG.
- ADP-ribose => D-Ribose 5-phosphate. ADP-ribose + H2O <=> AMP + D-Ribose 5-phosphate (R01054, EC 3.6.1.13, 3.6.1.-). Catalysed by ADP-ribose diphosphatase: ACG1BZ_21110.
- alpha-D-Ribose 1-phosphate <=> D-Ribose 5-phosphate (R01057, EC 5.4.2.2). Catalysed by phosphomannomutase / phosphoglucomutase: ACG1BZ_22880.
- XTP => Xanthosine 5'-phosphate. XTP + H2O <=> Xanthosine 5'-phosphate + Diphosphate (R02720, EC 3.6.1.66). Catalysed by XTP/dITP diphosphohydrolase: rdgB.
- dIDP <=> dITP. ATP + dIDP <=> ADP + dITP (R03530, EC 2.7.4.6). Catalysed by nucleoside-diphosphate kinase: ndk.
- dITP => 2'-Deoxyinosine 5'-phosphate. dITP + H2O <=> 2'-Deoxyinosine 5'-phosphate + Diphosphate (R03531, EC 3.6.1.66). Catalysed by XTP/dITP diphosphohydrolase: rdgB.
- Sulfate => Adenylyl sulfate. ATP + Sulfate <=> Diphosphate + Adenylyl sulfate (R00529, EC 2.7.7.4). Catalysed by sulfate adenylyltransferase: sat (ACG1BZ_18100).
- Adenylyl sulfate => 3'-Phosphoadenylyl sulfate. ATP + Adenylyl sulfate <=> ADP + 3'-Phosphoadenylyl sulfate (R00509, EC 2.7.1.25). Catalysed by adenylylsulfate kinase: cysC (ACG1BZ_14700).

[Modules complete in this genome]
- De novo purine biosynthesis, PRPP + glutamine => IMP (M00048)
- Adenine ribonucleotide biosynthesis, IMP => ADP,ATP (M00049)
- Guanine ribonucleotide biosynthesis, IMP => GDP,GTP (M00050)
- Deoxyribonucleotide biosynthesis, ADP/GDP/CDP/UDP => dATP/dGTP/dCTP/dUTP (M00053)
- PRPP biosynthesis, ribose-5P => PRPP (M00005)
